Nicotinate and nicotinamide metabolism in Saccharomyces cerevisiae
Subsystem of Saccharomyces_cerevisiae (Yeast-Species-GEMs, yeastGEM), a genome-scale metabolic model of Saccharomyces cerevisiae. It holds 26 reactions and 24 genes.

- CMP + H2O -> cytidine + phosphate in the cytoplasm. 5'-nucleotidase (CMP) (EC 3.1.3.-), encoded by PHM8 [YER037W] or SDT1 [YGL224C].
- H2O + IMP -> inosine + phosphate in the cytoplasm. 5'-nucleotidase (IMP) (EC 3.1.3.99), encoded by ISN1 [YOR155C].
- inosine + phosphate <-> alpha-D-ribose 1-phosphate(2-) + hypoxanthine in the cytoplasm. inosine phosphorylase (EC 2.4.2.1), encoded by PNP1 [YLR209C].
- guanosine + phosphate <-> alpha-D-ribose 1-phosphate(2-) + guanine in the cytoplasm. guanosine phosphorylase (EC 2.4.2.1), encoded by PNP1 [YLR209C].
- H2O + UMP -> phosphate + uridine in the cytoplasm. 5'-nucleotidase (UMP) (EC 3.1.3.-), encoded by PHM8 [YER037W] or SDT1 [YGL224C].
- H2O + uridine -> D-ribose + uracil in the cytoplasm. uridine hydrolase (EC 3.2.2.3), encoded by URH1 [YDR400W].
- H2O + NAD -> AMP + 2 H+ + NMN in the peroxisome. NAD diphosphatase (EC 3.6.1.22), encoded by NPY1 [YGL067W].
- ATP + NAD -> ADP + H+ + NADP(+) in the cytoplasm. NAD kinase (EC 2.7.1.23, 2.7.1.86), encoded by YEF1 [YEL041W] or UTR1 [YJR049C].
- H2O + NADP(+) + succinic semialdehyde -> 2 H+ + NADPH + succinate in the cytoplasm. succinate-semialdehyde dehydrogenase (NADP) (EC 1.2.1.16), encoded by UGA2 [YBR006W].
- ATP + NAD -> ADP + H+ + NADP(+) in the mitochondrion. NAD kinase (EC 2.7.1.23, 2.7.1.86), encoded by YEF1 [YEL041W] or UTR1 [YJR049C] or POS5 [YPL188W].
- H2O + NAD -> ADP-ribose + H+ + nicotinamide in the nucleus. NAD nucleosidase nuclear (EC 3.5.1.-), encoded by SIR2 [YDL042C] or HST4 [YDR191W] or HST1 [YOL068C] or HST3 [YOR025W] or HST2 [YPL015C].
- ATP + deamido-NAD(+) + H2O + L-glutamine <-> AMP + diphosphate + H+ + L-glutamate + NAD in the nucleus. NAD synthase (EC 6.3.5.1), encoded by QNS1 [YHR074W].
- ATP + NADH -> ADP + H+ + NADPH in the cytoplasm. NADH kinase (EC 2.7.1.23, 2.7.1.86), encoded by YEF1 [YEL041W] or UTR1 [YJR049C].
- ATP + NADH -> ADP + H+ + NADPH in the mitochondrion. NADH kinase mitochondrial (EC 2.7.1.23, 2.7.1.86), encoded by YEF1 [YEL041W] or UTR1 [YJR049C] or POS5 [YPL188W].
- H+ + nicotinate + PRPP -> diphosphate + nicotinic acid D-ribonucleotide in the mitochondrion. NAPRtase (EC 6.3.4.21), encoded by NPT1 [YOR209C].
- ATP + H+ + NMN -> diphosphate + NAD in the nucleus. nicotinamide-nucleotide adenylyltransferase (EC 2.7.7.1, 2.7.7.18), encoded by NMA2 [YGR010W] or NMA1 [YLR328W].
- 2 H+ + PRPP + quinolinate -> carbon dioxide + diphosphate + nicotinic acid D-ribonucleotide in the cytoplasm. nicotinate-nucleotide diphosphorylase (carboxylating) (EC 2.4.2.19), encoded by BNA6 [YFR047C].
- ATP + H+ + nicotinic acid D-ribonucleotide -> deamido-NAD(+) + diphosphate in the cytoplasm. nicotinate-nucleotide adenylyltransferase (EC 2.7.7.1, 2.7.7.18), encoded by NMA2 [YGR010W] or NMA1 [YLR328W].
- ATP + deamido-NAD(+) + H2O + L-glutamine -> AMP + diphosphate + H+ + L-glutamate + NAD in the cytoplasm. NAD synthase (EC 6.3.5.1), encoded by QNS1 [YHR074W].
- 2 H+ + PRPP + quinolinate -> carbon dioxide + diphosphate + nicotinic acid D-ribonucleotide in the mitochondrion. nicotinate-nucleotide diphosphorylase (carboxylating) (EC 2.4.2.19), encoded by BNA6 [YFR047C].
- nicotinamide ribose + phosphate -> alpha-D-ribose 1-phosphate(2-) + H+ + nicotinamide in the cytoplasm. purine-nucleoside phosphorylase (EC 2.4.2.1, 2.4.2.28, 3.2.2.3), encoded by URH1 [YDR400W] and MEU1 [YLR017W] and PNP1 [YLR209C].
- H2O + nicotinamide -> ammonium + nicotinate in the cytoplasm. nicotinamidase (EC 3.5.1.19), encoded by PNC1 [YGL037C].
- H+ + nicotinate + PRPP -> diphosphate + nicotinic acid D-ribonucleotide in the cytoplasm. NAPRtase (EC 6.3.4.21), encoded by NPT1 [YOR209C].
- guanosine + phosphate <-> alpha-D-ribose 1-phosphate(2-) + guanine in the mitochondrion. guanosine phosphorylase (EC 2.4.2.1), encoded by PNP1 [YLR209C].
- ATP + nicotinamide ribose -> ADP + H+ + NMN in the cytoplasm. ribosylnicotinamide kinase (EC 2.7.1.173, 2.7.1.22), encoded by NRK1 [YNL129W].
- ATP + H+ + NMN -> diphosphate + NAD in the cytoplasm. nicotinamide-nucleotide adenylyltransferase (EC 2.7.7.1, 2.7.7.18), encoded by POF1 [YCL047C] or NMA1 [YLR328W].